Pathway: Biosynthesis of amino acids - Amycolatopsis orientalis
KEGG pathway aori01230
Organism: Amycolatopsis orientalis (Prokaryotes > Bacteria > Actinomycetota > Amycolatopsis)
Derived from the reference map by orthology, which does not show that the pathway is active here.
Class: Pathway map

Valine/isoleucine biosynthesis, pyruvate => valine / 2-oxobutanoate => isoleucine (module M00019, complete in this genome)
1) Pyruvate => (S)-2-Acetolactate. (S)-2-Acetolactate + CO2 <=> 2 Pyruvate (R00226, EC 2.2.1.6). Catalysed by acetolactate synthase I/II/III large subunit: SD37_07030, SD37_09110, SD37_14115, SD37_39380; acetolactate synthase I/III small subunit: SD37_09115.
2) (S)-2-Acetolactate <=> 3-Hydroxy-3-methyl-2-oxobutanoic acid (R05071, EC 1.1.1.86). Catalysed by ketol-acid reductoisomerase: SD37_09120.
3) 3-Hydroxy-3-methyl-2-oxobutanoic acid => (R)-2,3-Dihydroxy-3-methylbutanoate. (R)-2,3-Dihydroxy-3-methylbutanoate + NADP+ <=> 3-Hydroxy-3-methyl-2-oxobutanoic acid + NADPH + H+ (R04440, EC 1.1.1.86). Catalysed by ketol-acid reductoisomerase: SD37_09120.
Alternative to steps 2-3: (S)-2-Acetolactate => (R)-2,3-Dihydroxy-3-methylbutanoate. (R)-2,3-Dihydroxy-3-methylbutanoate + NADP+ <=> (S)-2-Acetolactate + NADPH + H+ (R04439, EC 1.1.1.86). Catalysed by ketol-acid reductoisomerase: SD37_09120.
4) (R)-2,3-Dihydroxy-3-methylbutanoate => 3-Methyl-2-oxobutanoic acid. (R)-2,3-Dihydroxy-3-methylbutanoate <=> 3-Methyl-2-oxobutanoic acid + H2O (R04441, EC 4.2.1.9). Catalysed by dihydroxy-acid dehydratase: SD37_09100, SD37_18470.
5) 3-Methyl-2-oxobutanoic acid <=> L-Valine. L-Valine + 2-Oxoglutarate <=> 3-Methyl-2-oxobutanoic acid + L-Glutamate (R01214, EC 2.6.1.42). Catalysed by branched-chain amino acid aminotransferase: SD37_28100.
6) New starting compound: 2-Oxobutanoate => (S)-2-Aceto-2-hydroxybutanoate. Pyruvate + 2-Oxobutanoate <=> (S)-2-Aceto-2-hydroxybutanoate + CO2 (R08648, EC 2.2.1.6). Catalysed by acetolactate synthase I/II/III large subunit: SD37_07030, SD37_09110, SD37_14115, SD37_39380; acetolactate synthase I/III small subunit: SD37_09115.
7) (S)-2-Aceto-2-hydroxybutanoate <=> (R)-3-Hydroxy-3-methyl-2-oxopentanoate (R05069, EC 1.1.1.86). Catalysed by ketol-acid reductoisomerase: SD37_09120.
8) (R)-3-Hydroxy-3-methyl-2-oxopentanoate => (R)-2,3-Dihydroxy-3-methylpentanoate. (R)-2,3-Dihydroxy-3-methylpentanoate + NADP+ <=> (R)-3-Hydroxy-3-methyl-2-oxopentanoate + NADPH + H+ (R05068, EC 1.1.1.86). Catalysed by ketol-acid reductoisomerase: SD37_09120.
9) (R)-2,3-Dihydroxy-3-methylpentanoate => (S)-3-Methyl-2-oxopentanoic acid. (R)-2,3-Dihydroxy-3-methylpentanoate <=> (S)-3-Methyl-2-oxopentanoic acid + H2O (R05070, EC 4.2.1.9). Catalysed by dihydroxy-acid dehydratase: SD37_09100, SD37_18470.
10) (S)-3-Methyl-2-oxopentanoic acid <=> L-Isoleucine. L-Isoleucine + 2-Oxoglutarate <=> (S)-3-Methyl-2-oxopentanoic acid + L-Glutamate (R02199, EC 2.6.1.42). Catalysed by branched-chain amino acid aminotransferase: SD37_28100.

Lysine biosynthesis, succinyl-DAP pathway, aspartate => lysine (module M00016, complete in this genome)
1) L-Aspartate => 4-Phospho-L-aspartate. ATP + L-Aspartate <=> ADP + 4-Phospho-L-aspartate (R00480, EC 2.7.2.4). Catalysed by aspartate kinase: SD37_02315, SD37_16925.
2) 4-Phospho-L-aspartate => L-Aspartate 4-semialdehyde. L-Aspartate 4-semialdehyde + Orthophosphate + NADP+ <=> 4-Phospho-L-aspartate + NADPH + H+ (R02291, EC 1.2.1.11). Catalysed by aspartate-semialdehyde dehydrogenase: SD37_02320.
3) L-Aspartate 4-semialdehyde => (2S,4S)-4-Hydroxy-2,3,4,5-tetrahydrodipicolinate. L-Aspartate 4-semialdehyde + Pyruvate <=> (2S,4S)-4-Hydroxy-2,3,4,5-tetrahydrodipicolinate + H2O (R10147, EC 4.3.3.7). Catalysed by 4-hydroxy-tetrahydrodipicolinate synthase: SD37_01985, SD37_09815, SD37_12230, SD37_20430.
4) (2S,4S)-4-Hydroxy-2,3,4,5-tetrahydrodipicolinate => 2,3,4,5-Tetrahydrodipicolinate. 2,3,4,5-Tetrahydrodipicolinate + NAD+ + H2O <=> (2S,4S)-4-Hydroxy-2,3,4,5-tetrahydrodipicolinate + NADH + H+ (R04198, EC 1.17.1.8). Catalysed by 4-hydroxy-tetrahydrodipicolinate reductase: SD37_12180. Alternatively: 2,3,4,5-Tetrahydrodipicolinate + NADP+ + H2O <=> (2S,4S)-4-Hydroxy-2,3,4,5-tetrahydrodipicolinate + NADPH + H+ (R04199, EC 1.17.1.8). Catalysed by 4-hydroxy-tetrahydrodipicolinate reductase: SD37_12180.
5) 2,3,4,5-Tetrahydrodipicolinate => N-Succinyl-2-L-amino-6-oxoheptanedioate. Succinyl-CoA + 2,3,4,5-Tetrahydrodipicolinate + H2O <=> CoA + N-Succinyl-2-L-amino-6-oxoheptanedioate (R04365, EC 2.3.1.117). Catalysed by 2,3,4,5-tetrahydropyridine-2,6-dicarboxylate N-succinyltransferase: SD37_36100.
6) N-Succinyl-2-L-amino-6-oxoheptanedioate => N-Succinyl-LL-2,6-diaminoheptanedioate. N-Succinyl-LL-2,6-diaminoheptanedioate + 2-Oxoglutarate <=> N-Succinyl-2-L-amino-6-oxoheptanedioate + L-Glutamate (R04475, EC 2.6.1.17). Catalysed by acetylornithine/N-succinyldiaminopimelate aminotransferase: SD37_24900; N-succinyldiaminopimelate aminotransferase: SD37_39065.
7) N-Succinyl-LL-2,6-diaminoheptanedioate => LL-2,6-Diaminoheptanedioate. N-Succinyl-LL-2,6-diaminoheptanedioate + H2O <=> Succinate + LL-2,6-Diaminoheptanedioate (R02734, EC 3.5.1.18). Catalysed by succinyl-diaminopimelate desuccinylase: SD37_36090.
8) LL-2,6-Diaminoheptanedioate <=> meso-2,6-Diaminoheptanedioate (R02735, EC 5.1.1.7). Catalysed by diaminopimelate epimerase: SD37_12800.
9) meso-2,6-Diaminoheptanedioate => L-Lysine. meso-2,6-Diaminoheptanedioate <=> L-Lysine + CO2 (R00451, EC 4.1.1.20). Catalysed by diaminopimelate decarboxylase: SD37_01970, SD37_07495.

Histidine biosynthesis, PRPP => histidine (module M00026, complete in this genome)
1) 5-Phospho-alpha-D-ribose 1-diphosphate => 1-(5-Phospho-D-ribosyl)-ATP. 1-(5-Phospho-D-ribosyl)-ATP + Diphosphate <=> ATP + 5-Phospho-alpha-D-ribose 1-diphosphate (R01071, EC 2.4.2.17). Catalysed by ATP phosphoribosyltransferase: SD37_19530.
2) 1-(5-Phospho-D-ribosyl)-ATP => Phosphoribosyl-AMP. 1-(5-Phospho-D-ribosyl)-ATP + H2O <=> Phosphoribosyl-AMP + Diphosphate (R04035, EC 3.6.1.31). Catalysed by phosphoribosyl-ATP pyrophosphohydrolase: SD37_19525.
3) Phosphoribosyl-AMP => 5-(5-Phospho-D-ribosylaminoformimino)-1-(5-phosphoribosyl)-imidazole-4-carboxamide. Phosphoribosyl-AMP + H2O <=> 5-(5-Phospho-D-ribosylaminoformimino)-1-(5-phosphoribosyl)-imidazole-4-carboxamide (R04037, EC 3.5.4.19). Catalysed by phosphoribosyl-AMP cyclohydrolase: SD37_27555.
4) 5-(5-Phospho-D-ribosylaminoformimino)-1-(5-phosphoribosyl)-imidazole-4-carboxamide <=> N-(5'-Phospho-D-1'-ribulosylformimino)-5-amino-1-(5''-phospho-D-ribosyl)-4-imidazolecarboxamide (R04640, EC 5.3.1.16). Catalysed by phosphoribosyl isomerase A: SD37_27620.
5) N-(5'-Phospho-D-1'-ribulosylformimino)-5-amino-1-(5''-phospho-D-ribosyl)-4-imidazolecarboxamide => D-erythro-1-(Imidazol-4-yl)glycerol 3-phosphate. N-(5'-Phospho-D-1'-ribulosylformimino)-5-amino-1-(5''-phospho-D-ribosyl)-4-imidazolecarboxamide + L-Glutamine <=> D-erythro-1-(Imidazol-4-yl)glycerol 3-phosphate + 1-(5'-Phosphoribosyl)-5-amino-4-imidazolecarboxamide + L-Glutamate (R04558, EC 4.3.2.10). Catalysed by imidazole glycerol-phosphate synthase subunit HisF: SD37_27565; imidazole glycerol-phosphate synthase subunit HisH: SD37_27625.
6) D-erythro-1-(Imidazol-4-yl)glycerol 3-phosphate => 3-(Imidazol-4-yl)-2-oxopropyl phosphate. D-erythro-1-(Imidazol-4-yl)glycerol 3-phosphate <=> 3-(Imidazol-4-yl)-2-oxopropyl phosphate + H2O (R03457, EC 4.2.1.19). Catalysed by imidazoleglycerol-phosphate dehydratase: SD37_27695.
7) 3-(Imidazol-4-yl)-2-oxopropyl phosphate => L-Histidinol phosphate. L-Histidinol phosphate + 2-Oxoglutarate <=> 3-(Imidazol-4-yl)-2-oxopropyl phosphate + L-Glutamate (R03243, EC 2.6.1.9). Catalysed by histidinol-phosphate aminotransferase: SD37_27700, SD37_32745, SD37_40355.
8) L-Histidinol phosphate => L-Histidinol. L-Histidinol phosphate + H2O <=> L-Histidinol + Orthophosphate (R03013, EC 3.1.3.15). Catalysed by histidinol-phosphatase: SD37_36415.
9) L-Histidinol => L-Histidinal. L-Histidinol + NAD+ <=> L-Histidinal + NADH + H+ (R03012, EC 1.1.1.23). Catalysed by histidinol dehydrogenase: SD37_27705.
10) L-Histidinal => L-Histidine. L-Histidinal + H2O + NAD+ <=> L-Histidine + NADH + H+ (R01163, EC 1.1.1.23). Catalysed by histidinol dehydrogenase: SD37_27705.

Glycolysis, core module involving three-carbon compounds (module M00002, complete in this genome)
1) Glycerone phosphate <=> D-Glyceraldehyde 3-phosphate. D-Glyceraldehyde 3-phosphate <=> Glycerone phosphate (R01015, EC 5.3.1.1). Catalysed by triosephosphate isomerase (TIM): SD37_14970.
2) D-Glyceraldehyde 3-phosphate <=> 3-Phospho-D-glyceroyl phosphate. D-Glyceraldehyde 3-phosphate + Orthophosphate + NAD+ <=> 3-Phospho-D-glyceroyl phosphate + NADH + H+ (R01061, EC 1.2.1.12). Catalysed by glyceraldehyde 3-phosphate dehydrogenase (phosphorylating): SD37_14960.
3) 3-Phospho-D-glyceroyl phosphate <=> 3-Phospho-D-glycerate. ATP + 3-Phospho-D-glycerate <=> ADP + 3-Phospho-D-glyceroyl phosphate (R01512, EC 2.7.2.3). Catalysed by phosphoglycerate kinase: pgk (SD37_14965).
4) 3-Phospho-D-glycerate <=> 2-Phospho-D-glycerate. 2-Phospho-D-glycerate <=> 3-Phospho-D-glycerate (R01518, EC 5.4.2.11). Catalysed by 2,3-bisphosphoglycerate-dependent phosphoglycerate mutase: SD37_38925; 2,3-bisphosphoglycerate-dependent phosphoglycerate mutase: SD37_05935, SD37_25255.
5) 2-Phospho-D-glycerate <=> Phosphoenolpyruvate. 2-Phospho-D-glycerate <=> Phosphoenolpyruvate + H2O (R00658, EC 4.2.1.11). Catalysed by enolase 1/2/3: SD37_05795.
6) Phosphoenolpyruvate => Pyruvate. ATP + Pyruvate <=> ADP + Phosphoenolpyruvate (R00200, EC 2.7.1.40). Catalysed by pyruvate kinase: SD37_13215.

Threonine biosynthesis, aspartate => homoserine => threonine (module M00018, complete in this genome)
1) L-Aspartate => 4-Phospho-L-aspartate. Reaction R00480 (SD37_02315, SD37_16925), as in step 1 of module M00016.
2) 4-Phospho-L-aspartate => L-Aspartate 4-semialdehyde. Reaction R02291 (SD37_02320), as in step 2 of module M00016.
3) L-Aspartate 4-semialdehyde => L-Homoserine. L-Homoserine + NAD+ <=> L-Aspartate 4-semialdehyde + NADH + H+ (R01773, EC 1.1.1.3). Catalysed by homoserine dehydrogenase: SD37_07500. Alternatively: L-Homoserine + NADP+ <=> L-Aspartate 4-semialdehyde + NADPH + H+ (R01775, EC 1.1.1.3). Catalysed by homoserine dehydrogenase: SD37_07500.
4) L-Homoserine => O-Phospho-L-homoserine. ATP + L-Homoserine <=> ADP + O-Phospho-L-homoserine (R01771, EC 2.7.1.39). Catalysed by homoserine kinase: SD37_07510.
5) O-Phospho-L-homoserine => L-Threonine. O-Phospho-L-homoserine + H2O <=> L-Threonine + Orthophosphate (R01466, EC 4.2.3.1). Catalysed by threonine synthase: SD37_07505, SD37_31075.

Ornithine biosynthesis, glutamate => ornithine (module M00028, complete in this genome)
1) L-Glutamate => N-Acetyl-L-glutamate. Acetyl-CoA + L-Glutamate <=> CoA + N-Acetyl-L-glutamate (R00259, EC 2.3.1.1). Catalysed by amino-acid N-acetyltransferase: SD37_12320; glutamate N-acetyltransferase / amino-acid N-acetyltransferase: SD37_24910; N-acetylglutamate synthase: SD37_36135.
2) N-Acetyl-L-glutamate => N-Acetyl-L-glutamate 5-phosphate. ATP + N-Acetyl-L-glutamate <=> ADP + N-Acetyl-L-glutamate 5-phosphate (R02649, EC 2.7.2.8). Catalysed by acetylglutamate kinase: SD37_24905.
3) N-Acetyl-L-glutamate 5-phosphate => N-Acetyl-L-glutamate 5-semialdehyde. N-Acetyl-L-glutamate 5-semialdehyde + Orthophosphate + NADP+ <=> N-Acetyl-L-glutamate 5-phosphate + NADPH + H+ (R03443, EC 1.2.1.38). Catalysed by N-acetyl-gamma-glutamyl-phosphate reductase: SD37_24915.
4) N-Acetyl-L-glutamate 5-semialdehyde => N-Acetylornithine. N-Acetylornithine + 2-Oxoglutarate <=> N-Acetyl-L-glutamate 5-semialdehyde + L-Glutamate (R02283, EC 2.6.1.11). Catalysed by acetylornithine/N-succinyldiaminopimelate aminotransferase: SD37_24900.
5) N-Acetylornithine => L-Ornithine. N-Acetylornithine + L-Glutamate <=> L-Ornithine + N-Acetyl-L-glutamate (R02282, EC 2.3.1.35). Catalysed by glutamate N-acetyltransferase / amino-acid N-acetyltransferase: SD37_24910.

Pentose phosphate pathway, non-oxidative phase, fructose-6P => ribose-5P (module M00007, complete in this genome)
1) D-Fructose 6-phosphate + D-Glyceraldehyde 3-phosphate <=> D-Erythrose 4-phosphate + D-Xylulose 5-phosphate (R01067, EC 2.2.1.1). Catalysed by transketolase: SD37_09950, SD37_15020, SD37_27650, SD37_27655.
2) D-Erythrose 4-phosphate + D-Fructose 6-phosphate <=> Sedoheptulose 7-phosphate + D-Glyceraldehyde 3-phosphate. Sedoheptulose 7-phosphate + D-Glyceraldehyde 3-phosphate <=> D-Erythrose 4-phosphate + D-Fructose 6-phosphate (R08575, EC 2.2.1.2). Catalysed by transaldolase: SD37_15015.
3) Sedoheptulose 7-phosphate + D-Glyceraldehyde 3-phosphate <=> D-Ribose 5-phosphate + D-Xylulose 5-phosphate (R01641, EC 2.2.1.1). Catalysed by transketolase: SD37_09950, SD37_15020, SD37_27650, SD37_27655.
4) D-Xylulose 5-phosphate <=> D-Ribulose 5-phosphate. D-Ribulose 5-phosphate <=> D-Xylulose 5-phosphate (R01529, EC 5.1.3.1). Catalysed by ribulose-phosphate 3-epimerase: SD37_14825.
5) D-Ribulose 5-phosphate <=> D-Ribose 5-phosphate. D-Ribose 5-phosphate <=> D-Ribulose 5-phosphate (R01056, EC 5.3.1.6). Catalysed by ribose 5-phosphate isomerase B: SD37_08315, SD37_31525.

Serine biosynthesis, glycerate-3P => serine (module M00020, complete in this genome)
1) 3-Phospho-D-glycerate <=> 3-Phosphonooxypyruvate. 3-Phospho-D-glycerate + NAD+ <=> 3-Phosphonooxypyruvate + NADH + H+ (R01513, EC 1.1.1.95). Catalysed by D-3-phosphoglycerate dehydrogenase / 2-oxoglutarate reductase: SD37_09165.
2) 3-Phosphonooxypyruvate <=> O-Phospho-L-serine. O-Phospho-L-serine + 2-Oxoglutarate <=> 3-Phosphonooxypyruvate + L-Glutamate (R04173, EC 2.6.1.52). Catalysed by phosphoserine aminotransferase: SD37_04220.
3) O-Phospho-L-serine => L-Serine. O-Phospho-L-serine + H2O <=> L-Serine + Orthophosphate (R00582, EC 3.1.3.3). Catalysed by phosphoserine phosphatase: SD37_07875, SD37_39235.

Citrate cycle, first carbon oxidation, oxaloacetate => 2-oxoglutarate (module M00010, complete in this genome)
1) Oxaloacetate + Acetyl-CoA => Citrate. Citrate + CoA <=> Acetyl-CoA + H2O + Oxaloacetate (R00351, EC 2.3.3.1). Catalysed by citrate synthase: SD37_04290, SD37_04465.
2) Citrate => Isocitrate. Citrate <=> cis-Aconitate + H2O (R01325, EC 4.2.1.3). Catalysed by aconitate hydratase: SD37_19310. Then: Isocitrate <=> cis-Aconitate + H2O (R01900, EC 4.2.1.3). Catalysed by aconitate hydratase: SD37_19310. Alternatively: Citrate <=> Isocitrate (R01324, EC 4.2.1.3). Catalysed by aconitate hydratase: SD37_19310.
3) Isocitrate => 2-Oxoglutarate. Isocitrate + NADP+ <=> Oxalosuccinate + NADPH + H+ (R01899, EC 1.1.1.42). Catalysed by isocitrate dehydrogenase: SD37_37060. Then: Oxalosuccinate <=> 2-Oxoglutarate + CO2 (R00268, EC 1.1.1.42). Catalysed by isocitrate dehydrogenase: SD37_37060. Alternatively: Isocitrate + NADP+ <=> 2-Oxoglutarate + CO2 + NADPH + H+ (R00267, EC 1.1.1.42). Catalysed by isocitrate dehydrogenase: SD37_37060.

Proline biosynthesis, glutamate => proline (module M00015, complete in this genome)
1) L-Glutamate => L-Glutamyl 5-phosphate. ATP + L-Glutamate <=> ADP + L-Glutamyl 5-phosphate (R00239, EC 2.7.2.11). Catalysed by glutamate 5-kinase: SD37_31140.
2) L-Glutamyl 5-phosphate => L-Glutamate 5-semialdehyde. L-Glutamate 5-semialdehyde + Orthophosphate + NADP+ <=> L-Glutamyl 5-phosphate + NADPH + H+ (R03313, EC 1.2.1.41). Catalysed by glutamate-5-semialdehyde dehydrogenase: SD37_08550.
3) L-Glutamate 5-semialdehyde => (S)-1-Pyrroline-5-carboxylate. L-Glutamate 5-semialdehyde <=> (S)-1-Pyrroline-5-carboxylate + H2O (R03314). Non-enzymatic.
4) (S)-1-Pyrroline-5-carboxylate => L-Proline. L-Proline + NADP+ <=> (S)-1-Pyrroline-5-carboxylate + NADPH + H+ (R01251, EC 1.5.1.2). Catalysed by pyrroline-5-carboxylate reductase: SD37_20370, SD37_38880.

Arginine biosynthesis, ornithine => arginine (module M00844, complete in this genome)
1) Carbamoyl phosphate + L-Ornithine => L-Citrulline. Carbamoyl phosphate + L-Ornithine <=> Orthophosphate + L-Citrulline (R01398, EC 2.1.3.3). Catalysed by ornithine carbamoyltransferase: SD37_24895, SD37_26480.
2) L-Citrulline + L-Aspartate => N-(L-Arginino)succinate. ATP + L-Citrulline + L-Aspartate <=> AMP + Diphosphate + N-(L-Arginino)succinate (R01954, EC 6.3.4.5). Catalysed by argininosuccinate synthase: SD37_11360.
3) N-(L-Arginino)succinate => L-Arginine + Fumarate. N-(L-Arginino)succinate <=> Fumarate + L-Arginine (R01086, EC 4.3.2.1). Catalysed by argininosuccinate lyase: SD37_24880.

Methionine biosynthesis, aspartate => homoserine => methionine (module M00017, partly present)
1) L-Aspartate => 4-Phospho-L-aspartate. Reaction R00480 (SD37_02315, SD37_16925), as in step 1 of module M00016.
2) 4-Phospho-L-aspartate => L-Aspartate 4-semialdehyde. Reaction R02291 (SD37_02320), as in step 2 of module M00016.
3) L-Aspartate 4-semialdehyde => L-Homoserine. Reaction R01773 (SD37_07500), as in step 3 of module M00018. Alternatively: Reaction R01775 (SD37_07500), as in step 3 of module M00018.
4) L-Homoserine => O-Succinyl-L-homoserine. Succinyl-CoA + L-Homoserine <=> CoA + O-Succinyl-L-homoserine (R01777, EC 2.3.1.46). Catalysed by homoserine O-acetyltransferase/O-succinyltransferase: SD37_06915.
5) O-Succinyl-L-homoserine => L-Cystathionine. O-Succinyl-L-homoserine + L-Cysteine <=> L-Cystathionine + Succinate (R03260, EC 2.5.1.48). Catalysed by cystathionine gamma-synthase: SD37_06050, SD37_41545.
6) From the product of step 3: L-Homoserine => O-Phospho-L-homoserine. Reaction R01771 (SD37_07510), as in step 4 of module M00018.
7) O-Phospho-L-homoserine => L-Cystathionine. Reaction R13363. No gene is listed for this step.
8) L-Cystathionine => L-Homocysteine. Reaction R01286. No gene is listed for this step.
9) L-Homocysteine => L-Methionine. 5-Methyltetrahydrofolate + L-Homocysteine <=> Tetrahydrofolate + L-Methionine (R00946, EC 2.1.1.13). Catalysed by 5-methyltetrahydrofolate--homocysteine methyltransferase: SD37_19505, SD37_28755. Alternatively: 5-Methyltetrahydropteroyltri-L-glutamate + L-Homocysteine <=> Tetrahydropteroyltri-L-glutamate + L-Methionine (R04405, EC 2.1.1.14). Catalysed by 5-methyltetrahydropteroyltriglutamate--homocysteine methyltransferase: SD37_15285.

Shikimate pathway, phosphoenolpyruvate + erythrose-4P => chorismate (module M00022, partly present)
1) Phosphoenolpyruvate + D-Erythrose 4-phosphate => 2-Dehydro-3-deoxy-D-arabino-heptonate 7-phosphate. Phosphoenolpyruvate + D-Erythrose 4-phosphate + H2O <=> 2-Dehydro-3-deoxy-D-arabino-heptonate 7-phosphate + Orthophosphate (R01826, EC 2.5.1.54). Catalysed by 3-deoxy-7-phosphoheptulonate synthase: SD37_13170, SD37_16775, SD37_27460, SD37_33590.
2) 2-Dehydro-3-deoxy-D-arabino-heptonate 7-phosphate => 3-Dehydroquinate. 2-Dehydro-3-deoxy-D-arabino-heptonate 7-phosphate <=> 3-Dehydroquinate + Orthophosphate (R03083, EC 4.2.3.4). Catalysed by 3-dehydroquinate synthase: SD37_14675.
3) 3-Dehydroquinate => 3-Dehydroshikimate. 3-Dehydroquinate <=> 3-Dehydroshikimate + H2O (R03084, EC 4.2.1.10). Catalysed by 3-dehydroquinate dehydratase II: SD37_14680.
4) 3-Dehydroshikimate => Shikimate. Reaction R02413. No gene is listed for this step.
5) Shikimate => Shikimate 3-phosphate. ATP + Shikimate <=> ADP + Shikimate 3-phosphate (R02412, EC 2.7.1.71). Catalysed by shikimate kinase: SD37_14665.
6) Shikimate 3-phosphate => 5-O-(1-Carboxyvinyl)-3-phosphoshikimate. Phosphoenolpyruvate + Shikimate 3-phosphate <=> Orthophosphate + 5-O-(1-Carboxyvinyl)-3-phosphoshikimate (R03460, EC 2.5.1.19). Catalysed by 3-phosphoshikimate 1-carboxyvinyltransferase: SD37_07650, SD37_24775.
7) 5-O-(1-Carboxyvinyl)-3-phosphoshikimate => Chorismate. 5-O-(1-Carboxyvinyl)-3-phosphoshikimate <=> Chorismate + Orthophosphate (R01714, EC 4.2.3.5). Catalysed by chorismate synthase: SD37_14660.

Tryptophan biosynthesis, chorismate => tryptophan (module M00023, partly present)
1) Chorismate => Anthranilate. Chorismate + Ammonia <=> Anthranilate + Pyruvate + H2O (R00985, EC 4.1.3.27). Catalysed by anthranilate synthase component I: SD37_27535. Alternatively: Chorismate + L-Glutamine <=> Anthranilate + Pyruvate + L-Glutamate (R00986, EC 4.1.3.27). Catalysed by anthranilate synthase component I: SD37_27535.
2) Anthranilate => N-(5-Phospho-D-ribosyl)anthranilate. N-(5-Phospho-D-ribosyl)anthranilate + Diphosphate <=> Anthranilate + 5-Phospho-alpha-D-ribose 1-diphosphate (R01073, EC 2.4.2.18). Catalysed by anthranilate phosphoribosyltransferase: SD37_28000.
3) N-(5-Phospho-D-ribosyl)anthranilate <=> 1-(2-Carboxyphenylamino)-1-deoxy-D-ribulose 5-phosphate (R03509, EC 5.3.1.24). Catalysed by phosphoribosyl isomerase A: SD37_27620.
4) 1-(2-Carboxyphenylamino)-1-deoxy-D-ribulose 5-phosphate => Indoleglycerol phosphate. 1-(2-Carboxyphenylamino)-1-deoxy-D-ribulose 5-phosphate <=> Indoleglycerol phosphate + CO2 + H2O (R03508, EC 4.1.1.48). Catalysed by indole-3-glycerol phosphate synthase: SD37_27525.
5) Indoleglycerol phosphate => L-Tryptophan. L-Serine + Indoleglycerol phosphate <=> L-Tryptophan + D-Glyceraldehyde 3-phosphate + H2O (R02722, EC 4.2.1.20). Catalysed by tryptophan synthase alpha chain: SD37_27515; tryptophan synthase beta chain: SD37_27520; tryptophan synthase beta chain: SD37_32540.

Phenylalanine biosynthesis, chorismate => phenylpyruvate => phenylalanine (module M00024, partly present)
1) Chorismate <=> Prephenate (R01715, EC 5.4.99.5). Catalysed by chorismate mutase: SD37_35385, SD37_37290.
2) Prephenate => Phenylpyruvate. Prephenate <=> Phenylpyruvate + H2O + CO2 (R01373, EC 4.2.1.51, 4.2.1.91). Catalysed by cyclohexadienyl dehydratase: SD37_03780; prephenate dehydratase: SD37_40915.
3) Phenylpyruvate => L-Phenylalanine. L-Phenylalanine + 2-Oxoglutarate <=> Phenylpyruvate + L-Glutamate (R00694, EC 2.6.1.1, 2.6.1.9). Catalysed by aspartate aminotransferase: SD37_16750, SD37_38085; histidinol-phosphate aminotransferase: SD37_27700, SD37_32745, SD37_40355.

Tyrosine biosynthesis, chorismate => HPP => tyrosine (module M00025, partly present)
1) Chorismate => Prephenate. Reaction R01715 (SD37_35385, SD37_37290), as in step 1 of module M00024.
2) Prephenate => 3-(4-Hydroxyphenyl)pyruvate. Prephenate + NAD+ <=> 3-(4-Hydroxyphenyl)pyruvate + CO2 + NADH + H+ (R01728, EC 1.3.1.12). Catalysed by prephenate dehydrogenase: SD37_33740, SD37_40125.
3) 3-(4-Hydroxyphenyl)pyruvate => L-Tyrosine. L-Tyrosine + 2-Oxoglutarate <=> 3-(4-Hydroxyphenyl)pyruvate + L-Glutamate (R00734, EC 2.6.1.1, 2.6.1.9). Catalysed by aspartate aminotransferase: SD37_16750, SD37_38085; histidinol-phosphate aminotransferase: SD37_27700, SD37_32745, SD37_40355.

Isoleucine biosynthesis, pyruvate => 2-oxobutanoate (module M00535, partly present)
1) Pyruvate => (R)-2-Methylmalate. Reaction R07399. No gene is listed for this step.
2) (R)-2-Methylmalate => 2-Methylmaleate. (R)-2-Methylmalate <=> 2-Methylmaleate + H2O (R03896, EC 4.2.1.35). Catalysed by 3-isopropylmalate/(R)-2-methylmalate dehydratase large subunit: SD37_30135; 3-isopropylmalate/(R)-2-methylmalate dehydratase small subunit: SD37_30130.
3) 2-Methylmaleate => D-erythro-3-Methylmalate. 2-Methylmaleate + H2O <=> D-erythro-3-Methylmalate (R03898, EC 4.2.1.35). Catalysed by 3-isopropylmalate/(R)-2-methylmalate dehydratase large subunit: SD37_30135; 3-isopropylmalate/(R)-2-methylmalate dehydratase small subunit: SD37_30130.
4) D-erythro-3-Methylmalate => 2-Oxobutanoate. 2-Oxobutanoate + CO2 + NADH + H+ <=> D-erythro-3-Methylmalate + NAD+ (R00994, EC 1.1.1.85). Catalysed by 3-isopropylmalate dehydrogenase: SD37_09175.

Formaldehyde assimilation, ribulose monophosphate pathway (module M00345, partly present)
1) D-Ribulose 5-phosphate + Formaldehyde <=> D-arabino-Hex-3-ulose 6-phosphate. Reaction R05338. No gene is listed for this step.
2) D-arabino-Hex-3-ulose 6-phosphate <=> D-Fructose 6-phosphate. Reaction R05339. No gene is listed for this step.
3) D-Fructose 6-phosphate <=> D-Fructose 1,6-bisphosphate. ATP + D-Fructose 6-phosphate <=> ADP + D-Fructose 1,6-bisphosphate (R00756, EC 2.7.1.11). Catalysed by ATP-dependent phosphofructokinase / diphosphate-dependent phosphofructokinase: SD37_13175.
4) D-Fructose 1,6-bisphosphate <=> D-Glyceraldehyde 3-phosphate. D-Fructose 1,6-bisphosphate <=> Glycerone phosphate + D-Glyceraldehyde 3-phosphate (R01068, EC 4.1.2.13). Catalysed by fructose-bisphosphate aldolase, class II: SD37_01370, SD37_25540.

Further reactions
L-Threonine => 2-Oxobutanoate. L-Threonine <=> 2-Oxobutanoate + Ammonia (R00996, EC 4.3.1.19). Catalysed by threonine dehydratase: SD37_02150, SD37_06060, SD37_08895, SD37_09415, SD37_29455.
L-Methionine => S-Adenosyl-L-methionine. Orthophosphate + Diphosphate + S-Adenosyl-L-methionine <=> ATP + L-Methionine + H2O (R00177, EC 2.5.1.6). Catalysed by S-adenosylmethionine synthetase: SD37_14775.
L-Arginine => L-Ornithine + Urea. L-Arginine + H2O <=> L-Ornithine + Urea (R00551, EC 3.5.3.1). Catalysed by arginase: SD37_26565, SD37_29935, SD37_32545.
L-Arogenate => L-Phenylalanine. L-Arogenate <=> L-Phenylalanine + H2O + CO2 (R00691, EC 4.2.1.51, 4.2.1.91). Catalysed by cyclohexadienyl dehydratase: SD37_03780; prephenate dehydratase: SD37_40915.
O-Acetyl-L-serine + Hydrogen sulfide => L-Cysteine. O-Acetyl-L-serine + Hydrogen sulfide <=> L-Cysteine + Acetate (R00897, EC 2.5.1.47). Catalysed by cysteine synthase: SD37_38690.
L-Serine + L-Homocysteine => L-Cystathionine. L-Serine + L-Homocysteine <=> L-Cystathionine + H2O (R01290, EC 4.2.1.22). Catalysed by cystathionine beta-synthase: SD37_06025.
D-Ribose 5-phosphate => 5-Phospho-alpha-D-ribose 1-diphosphate. ATP + D-Ribose 5-phosphate <=> AMP + 5-Phospho-alpha-D-ribose 1-diphosphate (R01049, EC 2.7.6.1). Catalysed by ribose-phosphate pyrophosphokinase: SD37_05605, SD37_41435.
L-Aspartate 4-semialdehyde => L-2,4-Diaminobutanoate. L-Glutamate + L-Aspartate 4-semialdehyde <=> 2-Oxoglutarate + L-2,4-Diaminobutanoate (R06977, EC 2.6.1.76). Catalysed by diaminobutyrate-2-oxoglutarate transaminase: SD37_03560, SD37_16935.
Pyruvate => Oxaloacetate. ATP + Pyruvate + HCO3- <=> ADP + Orthophosphate + Oxaloacetate (R00344, EC 6.4.1.1). Catalysed by pyruvate carboxylase: SD37_29940.
3-Methyl-2-oxobutanoic acid => alpha-Isopropylmalate. alpha-Isopropylmalate + CoA <=> Acetyl-CoA + 3-Methyl-2-oxobutanoic acid + H2O (R01213, EC 2.3.3.13). Catalysed by 2-isopropylmalate synthase: SD37_02285, SD37_09180, SD37_10800.
alpha-Isopropylmalate => (2R,3S)-3-Isopropylmalate. (2R,3S)-3-Isopropylmalate <=> alpha-Isopropylmalate (R10170, EC 4.2.1.33). Catalysed by 3-isopropylmalate/(R)-2-methylmalate dehydratase large subunit: SD37_30135; 3-isopropylmalate/(R)-2-methylmalate dehydratase small subunit: SD37_30130.
(2R,3S)-3-Isopropylmalate => 4-Methyl-2-oxopentanoate. (2R,3S)-3-Isopropylmalate + NAD+ <=> 4-Methyl-2-oxopentanoate + CO2 + NADH + H+ (R10052, EC 1.1.1.85). Catalysed by 3-isopropylmalate dehydrogenase: SD37_09175.
L-Aspartate <=> Oxaloacetate. L-Aspartate + 2-Oxoglutarate <=> Oxaloacetate + L-Glutamate (R00355, EC 2.6.1.1). Catalysed by aspartate aminotransferase: SD37_16750, SD37_38085.
L-Aspartate => L-Asparagine. ATP + L-Aspartate + L-Glutamine + H2O <=> AMP + Diphosphate + L-Asparagine + L-Glutamate (R00578, EC 6.3.5.4). Catalysed by asparagine synthase (glutamine-hydrolysing): SD37_05285, SD37_10175, SD37_11020, SD37_28035, SD37_29320, SD37_34255, SD37_38420.
L-Glutamate => L-Glutamine. ATP + L-Glutamate + Ammonia <=> ADP + Orthophosphate + L-Glutamine (R00253, EC 6.3.1.2). Catalysed by glutamine synthetase: SD37_13915, SD37_29730, SD37_35080, SD37_35135.
L-Glutamine => L-Glutamate. 2 L-Glutamate + NADP+ <=> L-Glutamine + 2-Oxoglutarate + NADPH + H+ (R00114, EC 1.4.1.13). Catalysed by glutamate synthase (NADPH) large chain: SD37_27480, SD37_32680; glutamate synthase (NADPH) small chain: gltD (SD37_27475), gltD (SD37_32685).
L-Threonine <=> Glycine. L-Threonine <=> Glycine + Acetaldehyde (R00751, EC 4.1.2.48). Catalysed by threonine aldolase: SD37_01560, SD37_09300.
Glycine <=> L-Serine. 5,10-Methylenetetrahydrofolate + Glycine + H2O <=> Tetrahydrofolate + L-Serine (R00945, EC 2.1.2.1). Catalysed by glycine hydroxymethyltransferase: glyA (SD37_02865), SD37_29690.
L-Serine => Pyruvate. L-Serine <=> Pyruvate + Ammonia (R00220, EC 4.3.1.17, 4.3.1.19). Catalysed by L-serine dehydratase: SD37_29680; threonine dehydratase: SD37_02150, SD37_06060, SD37_08895, SD37_09415, SD37_29455.
(S)-1-Pyrroline-5-carboxylate => L-Proline. L-Proline + NAD+ <=> (S)-1-Pyrroline-5-carboxylate + NADH + H+ (R01248, EC 1.5.1.2). Catalysed by pyrroline-5-carboxylate reductase: SD37_20370, SD37_38880.
O-Phospho-L-serine => L-Cysteine. O-Phospho-L-serine + Hydrogen sulfide <=> L-Cysteine + Orthophosphate (R07274, EC 2.5.1.47). Catalysed by cysteine synthase: SD37_38690.
L-Histidinol => L-Histidine. L-Histidinol + 2 NAD+ + H2O <=> L-Histidine + 2 NADH + 2 H+ (R01158, EC 1.1.1.23). Catalysed by histidinol dehydrogenase: SD37_27705.
L-Leucine <=> 4-Methyl-2-oxopentanoate. L-Leucine + 2-Oxoglutarate <=> 4-Methyl-2-oxopentanoate + L-Glutamate (R01090, EC 2.6.1.42). Catalysed by branched-chain amino acid aminotransferase: SD37_28100.

Modules complete in this genome
Valine/isoleucine biosynthesis, pyruvate => valine / 2-oxobutanoate => isoleucine (M00019)
Serine biosynthesis, glycerate-3P => serine (M00020)
Histidine biosynthesis, PRPP => histidine (M00026)
Ornithine biosynthesis, glutamate => ornithine (M00028)
Ectoine biosynthesis, aspartate => ectoine (M00033)
Citrate cycle, first carbon oxidation, oxaloacetate => 2-oxoglutarate (M00010)
Glycolysis, core module involving three-carbon compounds (M00002)
PRPP biosynthesis, ribose-5P => PRPP (M00005)
Pentose phosphate pathway, non-oxidative phase, fructose-6P => ribose-5P (M00007)
Proline biosynthesis, glutamate => proline (M00015)
Lysine biosynthesis, succinyl-DAP pathway, aspartate => lysine (M00016)
Threonine biosynthesis, aspartate => homoserine => threonine (M00018)
Isoleucine biosynthesis, threonine => 2-oxobutanoate => isoleucine (M00570)
Leucine biosynthesis, 2-oxoisovalerate => 2-oxoisocaproate (M00432)
Arginine biosynthesis, ornithine => arginine (M00844)
